A KEGG organism pathway
Organism: Bifidobacterium breve DSM 20213 = JCM 1192 (Prokaryotes > Bacteria > Actinomycetota > Bifidobacterium)
Derived from the reference map by orthology, which does not show that the pathway is active here.

Reaction sequence 1
1) 3-Phospho-D-glycerate => 3-Phosphonooxypyruvate. 3-Phospho-D-glycerate + NAD+ <=> 3-Phosphonooxypyruvate + NADH + H+ (R01513, EC 1.1.1.95). Catalysed by D-3-phosphoglycerate dehydrogenase / 2-oxoglutarate reductase: BBBR_1329.
2) 3-Phosphonooxypyruvate => O-Phospho-L-serine. O-Phospho-L-serine + 2-Oxoglutarate <=> 3-Phosphonooxypyruvate + L-Glutamate (R04173, EC 2.6.1.52). Catalysed by phosphoserine aminotransferase: BBBR_1569.
3) O-Phospho-L-serine => L-Serine. O-Phospho-L-serine + H2O <=> L-Serine + Orthophosphate (R00582, EC 3.1.3.3). Catalysed by phosphoserine phosphatase: BBBR_1449.

Further reactions
* 2-Phospho-D-glycerate <=> Phosphoenolpyruvate. 2-Phospho-D-glycerate <=> Phosphoenolpyruvate + H2O (R00658, EC 4.2.1.11). Catalysed by enolase 1/2/3: BBBR_0675.
* Phosphoenolpyruvate => Oxaloacetate. Orthophosphate + Oxaloacetate <=> H2O + Phosphoenolpyruvate + CO2 (R00345, EC 4.1.1.31). Catalysed by phosphoenolpyruvate carboxylase: BBBR_0034.
* Acetate <=> Acetyl phosphate. ATP + Acetate <=> ADP + Acetyl phosphate (R00315, EC 2.7.2.1). Catalysed by acetate kinase: BBBR_0723.
* Acetyl phosphate <=> Acetyl-CoA. Acetyl-CoA + Orthophosphate <=> CoA + Acetyl phosphate (R00230, EC 2.3.1.8). Catalysed by phosphate acetyltransferase: BBBR_0724.
* Glycerone phosphate <=> D-Fructose 1,6-bisphosphate. D-Fructose 1,6-bisphosphate <=> Glycerone phosphate + D-Glyceraldehyde 3-phosphate (R01068, EC 4.1.2.13). Catalysed by fructose-bisphosphate aldolase, class II: BBBR_0082.
* D-arabino-Hex-3-ulose 6-phosphate <=> D-Fructose 6-phosphate (R05339, EC 5.3.1.27). Catalysed by 6-phospho-3-hexuloisomerase: BBBR_1797.
* 2-Phospho-D-glycerate <=> 3-Phospho-D-glycerate (R01518, EC 5.4.2.11). Catalysed by 2,3-bisphosphoglycerate-dependent phosphoglycerate mutase: BBBR_1088, BBBR_1573.

This pathway is Methane metabolism - Bifidobacterium breve DSM 20213 = JCM 1192.
KEGG pathway bbrd00680
Class: Metabolism > Energy metabolism

Methane is metabolized principally by methanotrophs and methanogens in the global carbon cycle. Methanotrophs consume methane as the only source of carbon, while methanogens produce methane as a metabolic byproduct. Methylotrophs, which are microorganisms that can obtain energy for growth by oxidizing one-carbon compounds, such as methanol and methane, are situated between methanotrophs and methanogens. Methanogens can obtain energy for growth by converting a limited number of substrates to methane under anaerobic conditions. Three types of methanogenic pathways are known: CO2 to methane, methanol to methane, and acetate to methane. Methanogens use 2-mercaptoethanesulfonate (CoM; coenzyme M) as the terminal methyl carrier in methanogenesis and have four enzymes for CoM biosynthesis. Coenzyme B-Coenzyme M heterodisulfide reductase (Hdr), requiring for the final reaction steps of methanogenic pathway, is divided into two types: cytoplasmic HdrABC in most methanogens and membrane-bound HdrED in Methanosarcina species. In methanotrophs and methyltrophs methane is oxidized to form formaldehyde, which is at the diverging point for further oxidation to CO2 for energy source and assimilation for biosynthesis. There are three pathways that convert formaldehyde to C2 or C3 compounds: serine pathway, ribulose monophosphate pathway, and xylulose monophosphate pathway. The first two pathways are found in prokaryotes and the third is found in yeast. As a special case of methylotrophs, various amines can be used as carbon sources in trimethylamine metabolism.

Modules complete in this genome
* Serine biosynthesis, glycerate-3P => serine (M00020)
